adenosine nucleotides degradation II in an organism or community that the file does not name
Subsystem of output_orthofinder_from_HS (PaulineGHG/aucomana), a genome-scale metabolic model of an organism or community that the file does not name. It holds 5 reactions and 9 genes.

- AMP + H2O → adenosine + phosphate in the cytosol. multifunctional protein SurE, encoded by (EC042_2532) or (EC042_0520) or (EC042_2938) or (EC042_4870).
- adenosine + H+ + H2O → inosine + ammonium in the cytosol. adenosine deaminase, encoded by EC042_1791.
- inosine + phosphate ⇌ hypoxanthine + α-D-ribose-1-phosphate in the cytosol. purine nucleoside phosphorylase, encoded by EC042_4881.
- hypoxanthine + NAD+ + H2O → xanthine + NADH + H+ in the cytosol. xanthine dehydrogenase, iron-sulfur binding subunit, encoded by (EC042_3079) or (EC042_3078) or (EC042_3077).
- xanthine + H2O + NAD+ ⇌ urate + NADH + H+ in the cytosol. xanthine dehydrogenase, iron-sulfur binding subunit, encoded by (EC042_3077) or (EC042_3078) or (EC042_3079).